Naphthalene degradation - Cupriavidus sp. KK10
KEGG pathway cuk00626
Organism: Cupriavidus sp. KK10 (Prokaryotes > Bacteria > Betaproteobacteria > Cupriavidus)
Derived from the reference map by orthology, which does not show that the pathway is active here.
Class: Metabolism > Xenobiotics biodegradation and metabolism

Reactions
  Naphthalene => cis-1,2-Dihydronaphthalene-1,2-diol. Naphthalene + Oxygen + NADH + H+ <=> cis-1,2-Dihydronaphthalene-1,2-diol + NAD+ (R02968, EC 1.14.12.12). Catalysed by naphthalene 1,2-dioxygenase ferredoxin component: KB879_08285.
  Salicylate => 2,5-Dihydroxybenzoate. Salicylate + NADH + Oxygen + H+ <=> 2,5-Dihydroxybenzoate + NAD+ + H2O (R07709, EC 1.14.13.172). Catalysed by naphthalene 1,2-dioxygenase ferredoxin component: KB879_08285; salicylate 5-hydroxylase large subunit: KB879_08295; salicylate 5-hydroxylase small subunit: KB879_08290.
  Salicylate => 2,5-Dihydroxybenzoate. Salicylate + NADPH + Oxygen + H+ <=> 2,5-Dihydroxybenzoate + NADP+ + H2O (R07710, EC 1.14.13.172). Catalysed by naphthalene 1,2-dioxygenase ferredoxin component: KB879_08285; salicylate 5-hydroxylase large subunit: KB879_08295; salicylate 5-hydroxylase small subunit: KB879_08290.
  1-Methylnaphthalene => cis-1,2-Dihydroxy-1,2-dihydro-8-methylnaphthalene. 1-Methylnaphthalene + Oxygen + NADH + H+ <=> cis-1,2-Dihydroxy-1,2-dihydro-8-methylnaphthalene + NAD+ (R06909, EC 1.14.12.12). Catalysed by naphthalene 1,2-dioxygenase ferredoxin component: KB879_08285.
  1-Hydroxymethylnaphthalene => 1-Naphthaldehyde. 1-Hydroxymethylnaphthalene + NAD+ <=> 1-Naphthaldehyde + NADH + H+ (R06917, EC 1.1.1.1). Catalysed by S-(hydroxymethyl)glutathione dehydrogenase / alcohol dehydrogenase: KB879_10795, KB879_15100, KB879_35250, KB879_32330; alcohol dehydrogenase, propanol-preferring: KB879_11925; alcohol dehydrogenase: KB879_11895.
  (2-Naphthyl)methanol => 2-Naphthaldehyde. (2-Naphthyl)methanol + NAD+ <=> 2-Naphthaldehyde + NADH + H+ (R06927, EC 1.1.1.1). Catalysed by S-(hydroxymethyl)glutathione dehydrogenase / alcohol dehydrogenase: KB879_10795, KB879_15100, KB879_35250, KB879_32330; alcohol dehydrogenase, propanol-preferring: KB879_11925; alcohol dehydrogenase: KB879_11895.
  (2-Naphthyl)methanol => cis-1,2-Dihydroxy-1,2-dihydro-7-hydroxymethylnaphthalene. (2-Naphthyl)methanol + Oxygen + NADH + H+ <=> cis-1,2-Dihydroxy-1,2-dihydro-7-hydroxymethylnaphthalene + NAD+ (R06930, EC 1.14.12.12). Catalysed by naphthalene 1,2-dioxygenase ferredoxin component: KB879_08285.
  2-Methylnaphthalene => cis-1,2-Dihydroxy-1,2-dihydro-7-methylnaphthalene. 2-Methylnaphthalene + Oxygen + NADH + H+ <=> cis-1,2-Dihydroxy-1,2-dihydro-7-methylnaphthalene + NAD+ (R06937, EC 1.14.12.12). Catalysed by naphthalene 1,2-dioxygenase ferredoxin component: KB879_08285.
